Pathway: Biosynthesis of cofactors - Leptolyngbya sp. PCC 7376 (part 1 of 2)
KEGG pathway lep01240
Organism: Leptolyngbya sp. PCC 7376 (Prokaryotes > Bacteria > Cyanobacteriota > Picosynechococcus)
Projected from a reference pathway through KEGG orthologs, so not all of it need apply to this organism.
Class: Pathway map

Heme biosynthesis, plants and bacteria, glutamate => heme (module M00121, complete in this genome):
1. L-Glutamate => L-Glutamyl-tRNA(Glu). tRNA(Glu) + L-Glutamate + ATP <=> L-Glutamyl-tRNA(Glu) + Diphosphate + AMP (R05578, EC 6.1.1.17). Catalysed by glutamyl-tRNA synthetase: Lepto7376_0340.
2. L-Glutamyl-tRNA(Glu) => (S)-4-Amino-5-oxopentanoate. L-Glutamyl-tRNA(Glu) + NADPH + H+ <=> (S)-4-Amino-5-oxopentanoate + tRNA(Glu) + NADP+ (R04109, EC 1.2.1.70). Catalysed by glutamyl-tRNA reductase: Lepto7376_0766.
3. (S)-4-Amino-5-oxopentanoate => 5-Aminolevulinate. 5-Aminolevulinate <=> (S)-4-Amino-5-oxopentanoate (R02272, EC 5.4.3.8). Catalysed by glutamate-1-semialdehyde 2,1-aminomutase: Lepto7376_2320, Lepto7376_3947.
4. 5-Aminolevulinate => Porphobilinogen. 2 5-Aminolevulinate <=> Porphobilinogen + 2 H2O (R00036, EC 4.2.1.24). Catalysed by porphobilinogen synthase: Lepto7376_0010.
5. Porphobilinogen => Hydroxymethylbilane. 4 Porphobilinogen + H2O <=> Hydroxymethylbilane + 4 Ammonia (R00084, EC 2.5.1.61). Catalysed by hydroxymethylbilane synthase: Lepto7376_4331.
6. Hydroxymethylbilane => Uroporphyrinogen III. Hydroxymethylbilane <=> Uroporphyrinogen III + H2O (R03165, EC 4.2.1.75). Catalysed by uroporphyrinogen III methyltransferase / synthase: Lepto7376_2538.
7. Uroporphyrinogen III => Coproporphyrinogen III. Uroporphyrinogen III <=> Coproporphyrinogen III + 4 CO2 (R03197, EC 4.1.1.37). Catalysed by uroporphyrinogen decarboxylase: Lepto7376_0789.
8. Coproporphyrinogen III => Protoporphyrinogen IX. Coproporphyrinogen III + Oxygen <=> Protoporphyrinogen IX + 2 CO2 + 2 H2O (R03220, EC 1.3.3.3). Catalysed by coproporphyrinogen III oxidase: Lepto7376_2515. Alternatively: Coproporphyrinogen III + 2 S-Adenosyl-L-methionine <=> Protoporphyrinogen IX + 2 CO2 + 2 L-Methionine + 2 5'-Deoxyadenosine (R06895, EC 1.3.98.3). Catalysed by oxygen-independent coproporphyrinogen III oxidase: Lepto7376_1353.
9. Protoporphyrinogen IX => Protoporphyrin. Protoporphyrinogen IX + 3 Acceptor <=> Protoporphyrin + 3 Reduced acceptor (R12605, EC 1.3.99.-). Catalysed by protoporphyrinogen IX oxidase: Lepto7376_1453.
10. Protoporphyrin => Heme. Protoporphyrin + Fe2+ <=> Heme + 2 H+ (R00310, EC 4.98.1.1). Catalysed by protoporphyrin/coproporphyrin ferrochelatase: Lepto7376_3528.

Tocopherol/tocotorienol biosynthesis, homogentisate + phytyl/geranylgeranyl-PP => tocopherol/tocotorienol (module M00112, complete in this genome):
1. Phytyl diphosphate + Homogentisate => 2-Methyl-6-phytylquinol. Phytyl diphosphate + Homogentisate <=> 2-Methyl-6-phytylquinol + Diphosphate + CO2 (R07500, EC 2.5.1.115). Catalysed by homogentisate phytyltransferase / homogentisate geranylgeranyltransferase: Lepto7376_3018.
2. 2-Methyl-6-phytylquinol => 2,3-Dimethyl-5-phytylquinol. 2-Methyl-6-phytylquinol + S-Adenosyl-L-methionine <=> 2,3-Dimethyl-5-phytylquinol + S-Adenosyl-L-homocysteine (R07501, EC 2.1.1.295). Catalysed by MPBQ/MSBQ methyltransferase: Lepto7376_1190.
3. 2,3-Dimethyl-5-phytylquinol <=> gamma-Tocopherol (R07502, EC 5.5.1.24). Catalysed by tocopherol cyclase: Lepto7376_2265.
4. gamma-Tocopherol => alpha-Tocopherol. S-Adenosyl-L-methionine + gamma-Tocopherol <=> S-Adenosyl-L-homocysteine + alpha-Tocopherol (R07236, EC 2.1.1.95). Catalysed by tocopherol O-methyltransferase: Lepto7376_4312.
5. From the product of step 1: 2-Methyl-6-phytylquinol <=> delta-Tocopherol (R07503, EC 5.5.1.24). Catalysed by tocopherol cyclase: Lepto7376_2265.
6. delta-Tocopherol => beta-Tocopherol. delta-Tocopherol + S-Adenosyl-L-methionine <=> beta-Tocopherol + S-Adenosyl-L-homocysteine (R07504, EC 2.1.1.95). Catalysed by tocopherol O-methyltransferase: Lepto7376_4312.
7. From the substrate of step 1: Geranylgeranyl diphosphate + Homogentisate => 6-Geranylgeranyl-2-methylbenzene-1,4-diol. Geranylgeranyl diphosphate + Homogentisate <=> Diphosphate + 6-Geranylgeranyl-2-methylbenzene-1,4-diol + CO2 (R10708, EC 2.5.1.116). Catalysed by homogentisate phytyltransferase / homogentisate geranylgeranyltransferase: Lepto7376_3018.
8. 6-Geranylgeranyl-2-methylbenzene-1,4-diol => 6-Geranylgeranyl-2,3-dimethylbenzene-1,4-diol. S-Adenosyl-L-methionine + 6-Geranylgeranyl-2-methylbenzene-1,4-diol <=> S-Adenosyl-L-homocysteine + 6-Geranylgeranyl-2,3-dimethylbenzene-1,4-diol (R10710, EC 2.1.1.295). Catalysed by MPBQ/MSBQ methyltransferase: Lepto7376_1190.
9. 6-Geranylgeranyl-2,3-dimethylbenzene-1,4-diol => gamma-Tocotrienol. gamma-Tocotrienol <=> 6-Geranylgeranyl-2,3-dimethylbenzene-1,4-diol (R10624, EC 5.5.1.24). Catalysed by tocopherol cyclase: Lepto7376_2265.
10. gamma-Tocotrienol => alpha-Tocotrienol. S-Adenosyl-L-methionine + gamma-Tocotrienol <=> S-Adenosyl-L-homocysteine + alpha-Tocotrienol (R10491, EC 2.1.1.95). Catalysed by tocopherol O-methyltransferase: Lepto7376_4312.
11. From the product of step 7: 6-Geranylgeranyl-2-methylbenzene-1,4-diol => delta-Tocotrienol. delta-Tocotrienol <=> 6-Geranylgeranyl-2-methylbenzene-1,4-diol (R10623, EC 5.5.1.24). Catalysed by tocopherol cyclase: Lepto7376_2265.
12. delta-Tocotrienol => beta-Tocotrienol. S-Adenosyl-L-methionine + delta-Tocotrienol <=> S-Adenosyl-L-homocysteine + beta-Tocotrienol (R10492, EC 2.1.1.95). Catalysed by tocopherol O-methyltransferase: Lepto7376_4312.

Pyrimidine ribonucleotide biosynthesis, UMP => UDP/UTP,CDP/CTP (module M00052, complete in this genome):
1. UMP <=> UDP. ATP + UMP <=> ADP + UDP (R00158, EC 2.7.4.22). Catalysed by uridylate kinase: Lepto7376_0322.
2. UDP <=> UTP. ATP + UDP <=> ADP + UTP (R00156, EC 2.7.4.6). Catalysed by nucleoside-diphosphate kinase: Lepto7376_2941.
3. UTP => CTP. ATP + UTP + Ammonia <=> ADP + Orthophosphate + CTP (R00571, EC 6.3.4.2). Catalysed by CTP synthase: Lepto7376_4366. Alternatively: ATP + UTP + L-Glutamine + H2O <=> ADP + Orthophosphate + CTP + L-Glutamate (R00573, EC 6.3.4.2). Catalysed by CTP synthase: Lepto7376_4366.
4. CTP <=> CDP. ATP + CDP <=> ADP + CTP (R00570, EC 2.7.4.6). Catalysed by nucleoside-diphosphate kinase: Lepto7376_2941.

NAD biosynthesis, aspartate => quinolinate => NAD (module M00115, complete in this genome):
1. L-Aspartate => Iminoaspartate. L-Aspartate + Oxygen <=> Iminoaspartate + Hydrogen peroxide (R00481, EC 1.4.3.16). Catalysed by L-aspartate oxidase: Lepto7376_4275.
2. Iminoaspartate => Quinolinate. Quinolinate + 2 H2O + Orthophosphate <=> Iminoaspartate + Glycerone phosphate (R04292, EC 2.5.1.72). Catalysed by quinolinate synthase: Lepto7376_0429.
3. Quinolinate => Nicotinate D-ribonucleotide. Nicotinate D-ribonucleotide + Diphosphate + CO2 <=> Quinolinate + 5-Phospho-alpha-D-ribose 1-diphosphate (R03348, EC 2.4.2.19). Catalysed by nicotinate-nucleotide pyrophosphorylase (carboxylating): Lepto7376_3197.
4. Nicotinate D-ribonucleotide => Deamino-NAD+. ATP + Nicotinate D-ribonucleotide <=> Diphosphate + Deamino-NAD+ (R03005, EC 2.7.7.18). Catalysed by nicotinate-nucleotide adenylyltransferase: Lepto7376_4179.
5. Deamino-NAD+ => NAD+. ATP + Deamino-NAD+ + L-Glutamine + H2O <=> AMP + Diphosphate + NAD+ + L-Glutamate (R00257, EC 6.3.5.1). Catalysed by NAD+ synthase (glutamine-hydrolysing): Lepto7376_3043.

Pantothenate biosynthesis, valine/L-aspartate => pantothenate (module M00119, complete in this genome):
1. L-Valine <=> 3-Methyl-2-oxobutanoic acid. L-Valine + 2-Oxoglutarate <=> 3-Methyl-2-oxobutanoic acid + L-Glutamate (R01214, EC 2.6.1.42). Catalysed by branched-chain amino acid aminotransferase: Lepto7376_3409.
2. 3-Methyl-2-oxobutanoic acid => 2-Dehydropantoate. 5,10-Methylenetetrahydrofolate + 3-Methyl-2-oxobutanoic acid + H2O <=> Tetrahydrofolate + 2-Dehydropantoate (R01226, EC 2.1.2.11). Catalysed by 3-methyl-2-oxobutanoate hydroxymethyltransferase: Lepto7376_2512.
3. 2-Dehydropantoate => (R)-Pantoate. (R)-Pantoate + NADP+ <=> 2-Dehydropantoate + NADPH + H+ (R02472, EC 1.1.1.169). Catalysed by 2-dehydropantoate 2-reductase: Lepto7376_3063.
4. New starting compound: L-Aspartate => beta-Alanine. L-Aspartate <=> beta-Alanine + CO2 (R00489, EC 4.1.1.11). Catalysed by aspartate 1-decarboxylase: Lepto7376_2682.
5. (R)-Pantoate + beta-Alanine => Pantothenate. ATP + (R)-Pantoate + beta-Alanine <=> AMP + Diphosphate + Pantothenate (R02473, EC 6.3.2.1). Catalysed by pantoate ligase / CMP/dCMP kinase: Lepto7376_0563.

Coenzyme A biosynthesis, pantothenate => CoA (module M00120, complete in this genome):
1. Pantothenate => D-4'-Phosphopantothenate. ATP + Pantothenate <=> ADP + D-4'-Phosphopantothenate (R03018, EC 2.7.1.33). Catalysed by type III pantothenate kinase: Lepto7376_0749.
2. D-4'-Phosphopantothenate => (R)-4'-Phosphopantothenoyl-L-cysteine. CTP + D-4'-Phosphopantothenate + L-Cysteine <=> CMP + Diphosphate + (R)-4'-Phosphopantothenoyl-L-cysteine (R04231, EC 6.3.2.5). Catalysed by phosphopantothenoylcysteine decarboxylase / phosphopantothenate---cysteine ligase: Lepto7376_4363.
3. (R)-4'-Phosphopantothenoyl-L-cysteine => Pantetheine 4'-phosphate. (R)-4'-Phosphopantothenoyl-L-cysteine <=> Pantetheine 4'-phosphate + CO2 (R03269, EC 4.1.1.36). Catalysed by phosphopantothenoylcysteine decarboxylase / phosphopantothenate---cysteine ligase: Lepto7376_4363.
4. Pantetheine 4'-phosphate => Dephospho-CoA. ATP + Pantetheine 4'-phosphate <=> Diphosphate + Dephospho-CoA (R03035, EC 2.7.7.3). Catalysed by pantetheine-phosphate adenylyltransferase: Lepto7376_3074.
5. Dephospho-CoA => CoA. ATP + Dephospho-CoA <=> ADP + CoA (R00130, EC 2.7.1.24). Catalysed by dephospho-CoA kinase: Lepto7376_2157.

Molybdenum cofactor biosynthesis, GTP => molybdenum cofactor (module M00880, complete in this genome):
1. GTP => (8S)-3',8-Cyclo-7,8-dihydroguanosine 5'-triphosphate. GTP + S-Adenosyl-L-methionine + Reduced acceptor <=> (8S)-3',8-Cyclo-7,8-dihydroguanosine 5'-triphosphate + 5'-Deoxyadenosine + L-Methionine + Acceptor (R09394, EC 4.1.99.22). Catalysed by GTP 3',8-cyclase: Lepto7376_2742.
2. (8S)-3',8-Cyclo-7,8-dihydroguanosine 5'-triphosphate => Precursor Z. (8S)-3',8-Cyclo-7,8-dihydroguanosine 5'-triphosphate + H2O <=> Precursor Z + Diphosphate (R11372, EC 4.6.1.17). Catalysed by cyclic pyranopterin monophosphate synthase: Lepto7376_1785.
3. Precursor Z => Molybdopterin. Precursor Z + 2 Thiocarboxy-[sulfur-carrier protein] <=> Molybdopterin + 2 Sulfur-carrier protein (R09395, EC 2.8.1.12). Catalysed by molybdopterin synthase catalytic subunit: Lepto7376_2741.
4. Molybdopterin => Adenylated molybdopterin. ATP + Molybdopterin <=> Diphosphate + Adenylated molybdopterin (R09726, EC 2.7.7.75). Catalysed by molybdopterin adenylyltransferase: Lepto7376_1669.
5. Adenylated molybdopterin => Molybdoenzyme molybdenum cofactor. Adenylated molybdopterin + Molybdate <=> Molybdoenzyme molybdenum cofactor + AMP + H2O (R09735, EC 2.10.1.1). Catalysed by molybdopterin molybdotransferase: Lepto7376_1289.

Biotin biosynthesis, BioU pathway, pimeloyl-ACP/CoA => biotin (module M00950, complete in this genome):
1. Pimeloyl-[acyl-carrier protein] => 8-Amino-7-oxononanoate. Pimeloyl-[acyl-carrier protein] + L-Alanine <=> 8-Amino-7-oxononanoate + Acyl-carrier protein + CO2 (R10124, EC 2.3.1.47). Catalysed by 8-amino-7-oxononanoate synthase: Lepto7376_3583.
2. New starting compound: Pimeloyl-CoA => 8-Amino-7-oxononanoate. Pimeloyl-CoA + L-Alanine <=> 8-Amino-7-oxononanoate + CoA + CO2 (R03210, EC 2.3.1.47). Catalysed by 8-amino-7-oxononanoate synthase: Lepto7376_3583.
3. 8-Amino-7-oxononanoate => 8-Amino-7-(carboxyamino)nonanoate. 8-Amino-7-oxononanoate + Protein lysine + CO2 <=> 8-Amino-7-(carboxyamino)nonanoate + [Protein]-(S)-2-amino-6-oxohexanoate (R12935, EC 2.6.1.121). Catalysed by 8-amino-7-oxononanoate carboxylating dehydrogenase: Lepto7376_1721.
4. 8-Amino-7-(carboxyamino)nonanoate => Dethiobiotin. 8-Amino-7-(carboxyamino)nonanoate + ATP <=> Dethiobiotin + ADP + Orthophosphate (R12934, EC 6.3.3.3). Catalysed by dethiobiotin synthetase: Lepto7376_0025.
5. Dethiobiotin => Biotin. Dethiobiotin + Sulfur donor + 2 S-Adenosyl-L-methionine + 2 e- + 2 H+ <=> Biotin + 2 L-Methionine + 2 5'-Deoxyadenosine (R01078, EC 2.8.1.6). Catalysed by biotin synthase: Lepto7376_2594.

Adenine ribonucleotide biosynthesis, IMP => ADP,ATP (module M00049, complete in this genome):
1. IMP => N6-(1,2-Dicarboxyethyl)-AMP. GTP + IMP + L-Aspartate <=> GDP + Orthophosphate + N6-(1,2-Dicarboxyethyl)-AMP (R01135, EC 6.3.4.4). Catalysed by adenylosuccinate synthase: Lepto7376_4175.
2. N6-(1,2-Dicarboxyethyl)-AMP => AMP. N6-(1,2-Dicarboxyethyl)-AMP <=> Fumarate + AMP (R01083, EC 4.3.2.2). Catalysed by adenylosuccinate lyase: Lepto7376_2536.
3. AMP => ADP. ATP + AMP <=> 2 ADP (R00127, EC 2.7.4.3). Catalysed by adenylate kinase: Lepto7376_1474, Lepto7376_4464.
4. ADP => ATP. ATP + NDP <=> ADP + Nucleoside triphosphate (R00331, EC 2.7.4.6). Catalysed by nucleoside-diphosphate kinase: Lepto7376_2941.

Lipoic acid biosynthesis, plants and bacteria, octanoyl-ACP => dihydrolipoyl-E2/H (module M00881, complete in this genome):
1. Octanoyl-[acp] => [Lipoyl-carrier protein E2]-N6-octanoyl-L-lysine. Octanoyl-[acp] + Lipoyl-carrier protein E2 <=> [Lipoyl-carrier protein E2]-N6-octanoyl-L-lysine + Acyl-carrier protein (R12427, EC 2.3.1.181). Catalysed by lipoyl(octanoyl) transferase: Lepto7376_0944.
2. [Lipoyl-carrier protein E2]-N6-octanoyl-L-lysine => Enzyme N6-(dihydrolipoyl)lysine. [Lipoyl-carrier protein E2]-N6-octanoyl-L-lysine + [Fe-S] cluster scaffold protein carrying a [4Fe-4S]2+ cluster + 2 S-Adenosyl-L-methionine + 2 Reduced [2Fe-2S] ferredoxin + 8 H+ <=> Enzyme N6-(dihydrolipoyl)lysine + [Fe-S] cluster scaffold protein + 2 Hydrogen sulfide + 4 Fe2+ + 2 L-Methionine + 2 5'-Deoxyadenosine + 2 Oxidized [2Fe-2S] ferredoxin (R12423, EC 2.8.1.8). Catalysed by lipoyl synthase: Lepto7376_0238, Lepto7376_1504.
3. From the substrate of step 1: Octanoyl-[acp] => [Glycine cleavage system H]-N6-octanoyl-L-lysine. Octanoyl-[acp] + Glycine cleavage system H <=> [Glycine cleavage system H]-N6-octanoyl-L-lysine + Acyl-carrier protein (R12428, EC 2.3.1.181). Catalysed by lipoyl(octanoyl) transferase: Lepto7376_0944.
4. [Glycine cleavage system H]-N6-octanoyl-L-lysine => Dihydrolipoylprotein. [Glycine cleavage system H]-N6-octanoyl-L-lysine + [Fe-S] cluster scaffold protein carrying a [4Fe-4S]2+ cluster + 2 S-Adenosyl-L-methionine + 2 Reduced [2Fe-2S] ferredoxin + 8 H+ <=> Dihydrolipoylprotein + [Fe-S] cluster scaffold protein + 2 Hydrogen sulfide + 4 Fe2+ + 2 L-Methionine + 2 5'-Deoxyadenosine + 2 Oxidized [2Fe-2S] ferredoxin (R12424, EC 2.8.1.8). Catalysed by lipoyl synthase: Lepto7376_0238, Lepto7376_1504.

Phylloquinone biosynthesis, chorismate (+ phytyl-PP) => phylloquinol (module M00932, partly present):
1. Chorismate <=> Isochorismate (R01717, EC 5.4.4.2). Catalysed by menaquinone-specific isochorismate synthase: Lepto7376_3592.
2. Isochorismate => 2-Succinyl-5-enolpyruvyl-6-hydroxy-3-cyclohexene-1-carboxylate. Isochorismate + 2-Oxoglutarate <=> 2-Succinyl-5-enolpyruvyl-6-hydroxy-3-cyclohexene-1-carboxylate + CO2 (R08165, EC 2.2.1.9). Catalysed by 2-succinyl-5-enolpyruvyl-6-hydroxy-3-cyclohexene-1-carboxylate synthase: Lepto7376_2659.
3. 2-Succinyl-5-enolpyruvyl-6-hydroxy-3-cyclohexene-1-carboxylate => (1R,6R)-6-Hydroxy-2-succinylcyclohexa-2,4-diene-1-carboxylate. Reaction R08166. No gene is listed for this step.
4. (1R,6R)-6-Hydroxy-2-succinylcyclohexa-2,4-diene-1-carboxylate => 2-Succinylbenzoate. 2-Succinylbenzoate + H2O <=> (1R,6R)-6-Hydroxy-2-succinylcyclohexa-2,4-diene-1-carboxylate (R04031, EC 4.2.1.113). Catalysed by o-succinylbenzoate synthase: Lepto7376_4035.
5. 2-Succinylbenzoate => 2-Succinylbenzoyl-CoA. ATP + 2-Succinylbenzoate + CoA <=> AMP + Diphosphate + 2-Succinylbenzoyl-CoA (R04030, EC 6.2.1.26). Catalysed by o-succinylbenzoate---CoA ligase: Lepto7376_0114.
6. 2-Succinylbenzoyl-CoA => 1,4-Dihydroxy-2-naphthoyl-CoA. 2-Succinylbenzoyl-CoA <=> 1,4-Dihydroxy-2-naphthoyl-CoA + H2O (R07263, EC 4.1.3.36). Catalysed by naphthoate synthase: Lepto7376_0938.
7. 1,4-Dihydroxy-2-naphthoyl-CoA => 1,4-Dihydroxy-2-naphthoate. 1,4-Dihydroxy-2-naphthoyl-CoA + H2O <=> 1,4-Dihydroxy-2-naphthoate + CoA (R07262, EC 3.1.2.28). Catalysed by 1,4-dihydroxy-2-naphthoyl-CoA hydrolase: Lepto7376_3392.
8. 1,4-Dihydroxy-2-naphthoate => 2-Carboxy-1,4-naphthoquinone. Reaction R12254. No gene is listed for this step.
9. 2-Carboxy-1,4-naphthoquinone + Phytyl diphosphate => 2-Phytyl-1,4-naphthoquinone. Phytyl diphosphate + 2-Carboxy-1,4-naphthoquinone <=> 2-Phytyl-1,4-naphthoquinone + Diphosphate + CO2 (R12255, EC 2.5.1.130). Catalysed by 2-carboxy-1,4-naphthoquinone phytyltransferase: Lepto7376_2361.
10. 2-Phytyl-1,4-naphthoquinone => Demethylphylloquinol. 2-Phytyl-1,4-naphthoquinone + NADPH + H+ <=> Demethylphylloquinol + NADP+ (R11061, EC 1.6.5.12). Catalysed by demethylphylloquinone reductase: Lepto7376_3344.
11. Demethylphylloquinol => Phylloquinol. Demethylphylloquinol + S-Adenosyl-L-methionine <=> Phylloquinol + S-Adenosyl-L-homocysteine (R04994, EC 2.1.1.329). Catalysed by demethylphylloquinol methyltransferase: Lepto7376_4061.

Riboflavin biosynthesis, plants and bacteria, GTP => riboflavin/FMN/FAD (module M00125, partly present):
1. GTP => 2,5-Diamino-6-(5-phospho-D-ribosylamino)pyrimidin-4(3H)-one. GTP + 4 H2O <=> Formate + 2,5-Diamino-6-(5-phospho-D-ribosylamino)pyrimidin-4(3H)-one + 2 Orthophosphate (R00425, EC 3.5.4.25). Catalysed by 3,4-dihydroxy 2-butanone 4-phosphate synthase / GTP cyclohydrolase II: Lepto7376_1150.
2. 2,5-Diamino-6-(5-phospho-D-ribosylamino)pyrimidin-4(3H)-one => 5-Amino-6-(5'-phosphoribosylamino)uracil. 2,5-Diamino-6-(5-phospho-D-ribosylamino)pyrimidin-4(3H)-one + H2O <=> 5-Amino-6-(5'-phosphoribosylamino)uracil + Ammonia (R03459, EC 3.5.4.26). Catalysed by diaminohydroxyphosphoribosylaminopyrimidine deaminase / 5-amino-6-(5-phosphoribosylamino)uracil reductase: Lepto7376_0150.
3. 5-Amino-6-(5'-phosphoribosylamino)uracil => 5-Amino-6-(5'-phospho-D-ribitylamino)uracil. 5-Amino-6-(5'-phospho-D-ribitylamino)uracil + NADP+ <=> 5-Amino-6-(5'-phosphoribosylamino)uracil + NADPH + H+ (R03458, EC 1.1.1.193). Catalysed by diaminohydroxyphosphoribosylaminopyrimidine deaminase / 5-amino-6-(5-phosphoribosylamino)uracil reductase: Lepto7376_0150.
4. 5-Amino-6-(5'-phospho-D-ribitylamino)uracil => 5-Amino-6-(1-D-ribitylamino)uracil. Reaction R07280. No gene is listed for this step.
5. New starting compound: D-Ribulose 5-phosphate => L-3,4-Dihydroxybutan-2-one 4-phosphate. D-Ribulose 5-phosphate <=> L-3,4-Dihydroxybutan-2-one 4-phosphate + Formate (R07281, EC 4.1.99.12). Catalysed by 3,4-dihydroxy 2-butanone 4-phosphate synthase / GTP cyclohydrolase II: Lepto7376_1150.
6. 5-Amino-6-(1-D-ribitylamino)uracil + L-3,4-Dihydroxybutan-2-one 4-phosphate => 6,7-Dimethyl-8-(D-ribityl)lumazine. 5-Amino-6-(1-D-ribitylamino)uracil + L-3,4-Dihydroxybutan-2-one 4-phosphate <=> 6,7-Dimethyl-8-(D-ribityl)lumazine + 2 H2O + Orthophosphate (R04457, EC 2.5.1.78). Catalysed by 6,7-dimethyl-8-ribityllumazine synthase: Lepto7376_1312.
7. 6,7-Dimethyl-8-(D-ribityl)lumazine => Riboflavin. 2 6,7-Dimethyl-8-(D-ribityl)lumazine <=> Riboflavin + 5-Amino-6-(1-D-ribitylamino)uracil (R00066, EC 2.5.1.9). Catalysed by riboflavin synthase: Lepto7376_3223.
8. Riboflavin => FMN. ATP + Riboflavin <=> ADP + FMN (R00549, EC 2.7.1.26). Catalysed by riboflavin kinase / FMN adenylyltransferase: Lepto7376_2892.
9. FMN => FAD. ATP + FMN <=> Diphosphate + FAD (R00161, EC 2.7.7.2). Catalysed by riboflavin kinase / FMN adenylyltransferase: Lepto7376_2892.

Pimeloyl-ACP biosynthesis, BioC-BioH pathway, malonyl-ACP => pimeloyl-ACP (module M00572, partly present):
1. Malonyl-[acyl-carrier protein] => Malonyl-[acp] methyl ester. Reaction R09543. No gene is listed for this step.
2. Malonyl-[acp] methyl ester => 3-Ketoglutaryl-[acp] methyl ester. Malonyl-[acp] methyl ester + Malonyl-[acyl-carrier protein] <=> 3-Ketoglutaryl-[acp] methyl ester + CO2 + Acyl-carrier protein (R10115, EC 2.3.1.179). Catalysed by 3-oxoacyl-[acyl-carrier-protein] synthase II: Lepto7376_4272, Lepto7376_4440.
